1367477.3 (emmamglass/ProbioticsAndWomensHealth): Chloroalkane and chloroalkene degradation
Organism: Bacillus infantis NRRL B-14911
10 reactions and 15 genes.
The model file names no subsystems; reactions are grouped by the subsystem or pathway that their identifiers have in BiGG, VMH, KEGG or MetaCyc, so a group may be only a fragment of its pathway.
The model names genes by KEGG entries, such as bif:N288_02875. These are probably homologs, not this organism's own genes.

- 2-Chloroethanal + H2O + NAD ⇌ Chloroacetic acid + NADH + 2 H+ in the cytosol. Chloroacetaldehyde:NAD+ oxidoreductase (EC 1.2.1.-, 1.2.1.3), encoded by bif:N288_02875 or bif:N288_12280 or bif:N288_14955 or bif:N288_04285 or bif:N288_11990.
- PCE + H+ ⇌ TCE + Cl- in the cytosol. rxn03790 (EC 1.97.1.8), encoded by shal:SHALO_1495.
- TCE + H+ ⇌ cis-1,2-Dichloroethene + Cl- in the cytosol. rxn03792 (EC 1.97.1.8), encoded by shal:SHALO_1495.
- H+ + TCE ⇌ trans-1,2-Dichloroethene + Cl- in the cytosol. rxn03791 (EC 1.97.1.8), encoded by shal:SHALO_1495.
- cis-1,3-Dichloropropene + H2O ⇌ H+ + Cl- + cis-3-Chloro-2-propene-1-ol in the cytosol. cis-1,3-Dichloropropene chlorohydrolase (EC 3.8.1.5), encoded by sje:AAV35_006680.
- Dutch liquid + H2O ⇌ 2-Chloroethanol + H+ + Cl- in the cytosol. 1,2-Dichloroethane halidohydrolase (EC 3.8.1.5), encoded by sje:AAV35_006680.
- trans-1,3-Dichloropropene + H2O ⇌ trans-3-Chloro-2-propene-1-ol + H+ + Cl- in the cytosol. trans-1,3-Dichloropropene chlorohydrolase (EC 3.8.1.5), encoded by sje:AAV35_006680.
- cis-3-Chloro-2-propene-1-ol + NAD ⇌ NADH + H+ + cis-3-Chloroallyl aldehyde in the cytosol. cis-3-Chloro-2-propene-1-ol:NAD+ oxidoreductase (EC 1.1.1.1), encoded by rpc:RPC_2974 or bif:N288_03165 or bif:N288_24615 or bxe:Bxe_B2518 or caby:Cabys_569 or btk:BT9727_0165.
- cis-3-Chloroallyl aldehyde + H2O → cis-3-Chloroacrylic acid + 3 H+ in the cytosol. rxn06890 (EC 1.2.1.3), encoded by bif:N288_02875 or bif:N288_12280 or bif:N288_14955 or bif:N288_04285 or bif:N288_11990.
- Ethyne + H2O + ATP + H+ + Reducedferredoxin ⇌ Ethylene + ADP + Phosphate + Oxidizedferredoxin in the cytosol. Reduced Ferredoxin:Acetylene Oxidoreductase (Atp-Hydrolysing) (EC 1.18.6.1), encoded by mvn:Mevan_1152 or metf:CFE53_03355.